Methane metabolism in Prevotella bivia DSM 20514
Subsystem of 868129.3 (emmamglass/bacterialvaginosis_interactions), a genome-scale metabolic model of Prevotella bivia DSM 20514. It holds 5 reactions and 6 genes.
The model file names no subsystems; reactions are grouped by the subsystem or pathway that their identifiers have in BiGG, VMH, KEGG or MetaCyc, so a group may be only a fragment of its pathway.
Identifiers like pit:PIN17_0073 are KEGG genes, often of other species, which seem to stand in for this genome's matching genes.

- H4MPT + L-Serine <=> 5,10-Methylenetetrahydromethanopterin + H2O + Glycine in the cytosol. 5,10-methylenetetrahydromethanopterin:glycine hydroxymethyltransferase (EC 2.1.2.-, 2.1.2.1), encoded by pit:PIN17_0073 or aji:C0Z10_10315.
- Glycerone-phosphate + Glyceraldehyde3-phosphate <=> D-fructose-1,6-bisphosphate in the cytosol. Fructose-Bisphosphate Aldolase, Putative (EC 4.1.2.13), encoded by pfus:ADJ77_04515.
- D-fructose-1,6-bisphosphate + H2O <=> Phosphate + D-fructose-6-phosphate in the cytosol. Fructose-1,6-Bisphosphatase, Putative / D-Fructose-1,6-Bisphosphate 1-Phosphohydrolase, Putative / Fbpase, Putative (EC 3.1.3.11), encoded by pmz:HMPREF0659_A6511.
- ATP + D-fructose-6-phosphate <=> ADP + H+ + D-fructose-1,6-bisphosphate in the cytosol. Phosphofructokinase (EC 2.7.1.11), encoded by pfus:ADJ77_11135.
- Formylmethanofuran + H2O <=> Methanofuran + Formate in the cytosol. rxn07849 (EC 1.2.99.5), encoded by mhz:Metho_1080.

Genes: pit:PIN17_0073, aji:C0Z10_10315, pmz:HMPREF0659_A6511, pfus:ADJ77_11135, pfus:ADJ77_04515, mhz:Metho_1080